One subsystem of PlantCoreMetabolism v2.0.0 (cropsinsilico/tissue-specific-FBA-models), a genome-scale metabolic model of an organism or community that the file does not name: 5 reactions.

- 0.1 aATP + 0.21 CDP + 0.1 H+ + 0.79 CDP + 0.9 ATP -> 0.79 CTP + 0.2 aADP + 0.8 ADP + 0.21 CTP in the mitochondrion. CDPKIN-RXN:NIL (EC 2.7.4.6), no gene assigned.
- 0.35 aATP + 0.5 aUDP + 0.5 UDP + 0.15 H+ + 0.65 ATP <-> 0.5 UTP + 0.5 ADP + 0.5 aADP + 0.5 aUTP in the cytoplasm. UDPKIN-RXN:NIL (EC 2.7.4.6), no gene assigned.
- 0.21 CTP + 0.8 ADP + 0.79 CTP + 0.2 aADP <-> 0.1 aATP + 0.9 ATP + 0.1 H+ + 0.21 CDP + 0.79 CDP in the plastid. CDPKIN-RXN:NIL (EC 2.7.4.6), no gene assigned.
- 0.18 UTP + 0.9 ATP + L-Glutamine + H2O + 0.1 aATP + 0.82 UTP -> 0.21 CTP + 0.2 aADP + Pi + L-Glutamate + 0.8 ADP + 0.79 CTP + 3.51 H+ in the plastid. CTPSYN-RXN:CTP synthetase (EC 6.3.4.2), no gene assigned.
- 0.1 aATP + 0.81 UDP + 0.19 aUDP + 0.9 ATP + 1.73 H+ <-> 0.18 UTP + 0.8 ADP + 0.82 UTP + 0.2 aADP in the plastid. UDPKIN-RXN:NIL (EC 2.7.4.6), no gene assigned.

Subsystem: pyrimidineribonucleotidesinterconversion